One subsystem of EMBL GEMs Aerococcus viridans CCUG4311, a genome-scale metabolic model of Aerococcus viridans CCUG4311: 5 reactions and 3 genes.
The model file names no subsystems; reactions are grouped by the subsystem or pathway that their identifiers have in BiGG, VMH, KEGG or MetaCyc, so a group may be only a fragment of its pathway.

- H2O + Lactose-6-phosphate → D-Glucose + D-Galactose 6-phosphate in the cytosol. 6-phospho-beta-galactosidase, encoded by WP_039934693.1.
- D-Galactose 6-phosphate ⇌ D-Tagatose 6-phosphate in the cytosol. Galactose-6-phosphate isomerase, encoded by lacB and lacA.
- Alpha-D-Galactose 1-phosphate + H+ + UTP ⇌ Diphosphate + UDPgalactose in the cytosol. Galactose 1 phosphate uridylyltransferase (EC 2.7.7.64), no gene assigned.
- H2O + Tryptophanyl-beta-D-glucuronide → D-Glucuronate + H+ + L-Tryptophan in the cytosol. Beta-glucuronidase (tryptophanyl), no gene assigned.
- L-Tryptophan + UDP-D-glucuronate ⇌ UDP + Tryptophanyl-beta-D-glucuronide in the cytosol. Glucuronosyltransferase (tryptophanyl), no gene assigned.

Genes: WP_039934693.1, lacB, lacA

Subsystem: Galactose metabolism